One subsystem of output_orthofinder_from_IAI1 (PaulineGHG/aucomana), a genome-scale metabolic model of an organism or community that the file does not name: 3 reactions and 1 gene.

1. pyruvate dehydrogenase (pyruvate oxidase), thiamin-dependent, FAD-binding
   pyruvate + H+ -> acetaldehyde + CO2  (cytosol)
   Genes: EcHS_A0975

2. pyruvate dehydrogenase (pyruvate oxidase), thiamin-dependent, FAD-binding
   pyruvate + acetaldehyde + H+ -> acetoin + CO2  (cytosol)
   Genes: EcHS_A0975

3. pyruvate dehydrogenase (pyruvate oxidase), thiamin-dependent, FAD-binding
   2 acetaldehyde -> acetoin  (cytosol)
   Genes: EcHS_A0975

Subsystem: pyruvate fermentation to acetoin III